Cardiolipin Biosynthesis CL(20:4(5Z,8Z,11Z,14Z)/20:4(5Z,8Z,11Z,14Z)/22:5(4Z,7Z,10Z,13Z,16Z)/18:2(9Z,12Z)) (SMP0029712, PW030589)

Organism: Homo sapiens
Category: Metabolite Pathway / Metabolic

Description:
Cardiolipin (CL) is an important component of the inner mitochondrial membrane where it constitutes about 20% of the total lipid composition. It is essential for the optimal function of numerous enzymes that are involved in mitochondrial energy metabolism. (Wikipedia) Cardiolipin biosynthesis occurs mainly in the mitochondria, but there also exists an alternative synthesis route for CDP-diacylglycerol that takes place in the endoplasmic reticulum. This second route may supplement this pathway. All membrane-localized enzymes are coloured dark green in the image. First, dihydroxyacetone phosphate (or glycerone phosphate) from glycolysis is used by the cytosolic enzyme glycerol-3-phosphate dehydrogenase [NAD(+)] to synthesize sn-glycerol 3-phosphate. Second, the mitochondrial outer membrane enzyme glycerol-3-phosphate acyltransferase esterifies an acyl-group to the sn-1 position of sn-glycerol 3-phosphate to form 1-acyl-sn-glycerol 3-phosphate (lysophosphatidic acid or LPA). Third, the enzyme 1-acyl-sn-glycerol-3-phosphate acyltransferase converts LPA into phosphatidic acid (PA or 1,2-diacyl-sn-glycerol 3-phosphate) by esterifying an acyl-group to the sn-2 position of the glycerol backbone. PA is then transferred to the inner mitochondrial membrane to continue cardiolipin synthesis. Fourth, magnesium-dependent phosphatidate cytidylyltransferase catalyzes the conversion of PA into CDP-diacylglycerol. Fifth, CDP-diacylglycerol--glycerol-3-phosphate 3-phosphatidyltransferase synthesizes phosphatidylglycerophosphate (PGP). Sixth, phosphatidylglycerophosphatase and protein-tyrosine phosphatase dephosphorylates PGP to form phosphatidylglycerol (PG). Last, cardiolipin synthase catalyzes the synthesis of cardiolipin by transferring a phosphatidyl group from a second CDP-diacylglycerol to PG. It requires a divalent metal cation cofactor.

Reactions and transport:
1. NADH + Dihydroxyacetone phosphate + Hydrogen Ion => NAD + Glycerol 3-phosphate; catalysed by Glycerol-3-phosphate dehydrogenase [NAD(+)], cytoplasmic (GPD1)
2. Arachidonyl-CoA + Glycerol 3-phosphate => Coenzyme A + LPA(20:4(5Z,8Z,11Z,14Z)/0:0); catalysed by Glycerol-3-phosphate acyltransferase 1, mitochondrial (GPAM)
3. LPA(20:4(5Z,8Z,11Z,14Z)/0:0) + Arachidonyl-CoA => Coenzyme A + PA(20:4(5Z,8Z,11Z,14Z)/20:4(5Z,8Z,11Z,14Z)); catalysed by 1-acyl-sn-glycerol-3-phosphate acyltransferase epsilon (AGPAT5)
4. Cytidine triphosphate + PA(20:4(5Z,8Z,11Z,14Z)/20:4(5Z,8Z,11Z,14Z)) => Pyrophosphate + CDP-DG(20:4(5Z,8Z,11Z,14Z)/20:4(5Z,8Z,11Z,14Z)); catalysed by Phosphatidate cytidylyltransferase 2 (CDS2); EC 2.7.7.41
5. CDP-DG(20:4(5Z,8Z,11Z,14Z)/20:4(5Z,8Z,11Z,14Z)) + Glycerol 3-phosphate => Cytidine monophosphate + PGP(20:4(5Z,8Z,11Z,14Z)/20:4(5Z,8Z,11Z,14Z)); catalysed by CDP-diacylglycerol--glycerol-3-phosphate 3-phosphatidyltransferase, mitochondrial (PGS1); EC 2.7.8.5
6. Water + PGP(20:4(5Z,8Z,11Z,14Z)/20:4(5Z,8Z,11Z,14Z)) => Phosphate + PG(20:4(5Z,8Z,11Z,14Z)/20:4(5Z,8Z,11Z,14Z)); catalysed by Phosphatidylglycerophosphatase and protein-tyrosine phosphatase 1 (PTPMT1)
7. CDP-DG(22:5(4Z,7Z,10Z,13Z,16Z)/18:2(9Z,12Z)) + PG(20:4(5Z,8Z,11Z,14Z)/20:4(5Z,8Z,11Z,14Z)) => CL(20:4(5Z,8Z,11Z,14Z)/20:4(5Z,8Z,11Z,14Z)/22:5(4Z,7Z,10Z,13Z,16Z)/18:2(9Z,12Z)) + Cytidine monophosphate; catalysed by Cardiolipin synthase (CRLS1)

Linked pathways:
Glycolysis via Dihydroxyacetone phosphate

Proteins:
Phosphatidate cytidylyltransferase 2 (CDS2, O95674); Cardiolipin synthase (CRLS1, Q9UJA2); CDP-diacylglycerol--glycerol-3-phosphate 3-phosphatidyltransferase, mitochondrial (PGS1, Q32NB8); Glycerol-3-phosphate acyltransferase 1, mitochondrial (GPAM, Q9HCL2); Glycerol-3-phosphate dehydrogenase [NAD(+)], cytoplasmic (GPD1, P21695); Phosphatidylglycerophosphatase and protein-tyrosine phosphatase 1 (PTPMT1, Q8WUK0); 1-acyl-sn-glycerol-3-phosphate acyltransferase epsilon (AGPAT5, Q9NUQ2)

Metabolites:
Arachidonyl-CoA; CDP-DG(20:4(5Z,8Z,11Z,14Z)/20:4(5Z,8Z,11Z,14Z)); CDP-DG(22:5(4Z,7Z,10Z,13Z,16Z)/18:2(9Z,12Z)); CL(20:4(5Z,8Z,11Z,14Z)/20:4(5Z,8Z,11Z,14Z)/22:5(4Z,7Z,10Z,13Z,16Z)/18:2(9Z,12Z)); Coenzyme A; Cytidine monophosphate; Cytidine triphosphate; Dihydroxyacetone phosphate; Glycerol 3-phosphate; Hydrogen Ion; LPA(20:4(5Z,8Z,11Z,14Z)/0:0); NAD; NADH; PA(20:4(5Z,8Z,11Z,14Z)/20:4(5Z,8Z,11Z,14Z)); PG(20:4(5Z,8Z,11Z,14Z)/20:4(5Z,8Z,11Z,14Z)); PGP(20:4(5Z,8Z,11Z,14Z)/20:4(5Z,8Z,11Z,14Z)); Phosphate; Pyrophosphate; Water

References:
PMID 16678169, PMID 21173190, PMID 22409430, PMID 18238778, PMID 16460752, PMID 24549054, PMID 7772607, PMID 14702039, PMID 17974005